Nostoc-punctiforme (paromita98/RECONSTRUCTION-OF-GENOME-SCALE-METABOLIC-MODEL): ethanol degradation I
Organism: Nostoc punctiforme
17 reactions and 2 genes.

1. Ethanol:NAD+ oxidoreductase (rxn00543_c0), EC 1.1.1.1
   NAD + Ethanol <=> H+ + NADH + Acetaldehyde  (cytosol)
   Genes: NC_010628_1_7714506_7713340

2. Glycerol:NAD+ oxidoreductase (rxn00763_c0), EC 1.1.1.1
   NAD + Glycerol <=> H+ + NADH + D-Glyceraldehyde  (cytosol)
   Genes: NC_010628_1_2990710_2989949 or NC_010628_1_7714506_7713340

3. Retinol:NAD+ oxidoreductase (rxn01530_c0), EC 1.1.1.1
   NAD + Retinol <=> H+ + NADH + Retinal  (cytosol)
   Genes: NC_010628_1_7714506_7713340

4. Propane-1,3-diol:NAD+ 1-oxidoreductase (rxn01710_c0), EC 1.1.1.1
   H+ + NADH + Propanal <=> NAD + Optal  (cytosol)
   Genes: NC_010628_1_7714506_7713340

5. Phenylethylalcohol:NAD+ oxidoreductase (rxn01902_c0), EC 1.1.1.1
   NAD + 2-phenylethanol <=> H+ + NADH + alpha-Tolualdehyde  (cytosol)
   Genes: NC_010628_1_7714506_7713340

6. 4-Hydroxyphenylethanol:NAD+ oxidoreductase (rxn02996_c0), EC 1.1.1.1
   NAD + Tyrosol <=> H+ + NADH + 4-Hydroxyphenylacetaldehyde  (cytosol)
   Genes: NC_010628_1_7714506_7713340

7. rxn03282 (rxn03282_c0), EC 1.1.1.1
   NAD + 5beta-Cholestane-3alpha,7alpha,26-triol <=> H+ + NADH + 3alpha,7alpha-Dihydroxy-5beta-cholestan-26-al  (cytosol)
   Genes: NC_010628_1_7714506_7713340

8. 3,4-Dihydroxyphenylethyleneglycol:NAD+ oxidoreductase (rxn03333_c0), EC 1.1.1.1
   NAD + 3,4-Dihydroxyphenylethyleneglycol <=> H+ + NADH + 3,4-Dihydroxymandelaldehyde  (cytosol)
   Genes: NC_010628_1_7714506_7713340

9. 3-Methylbutanol:NAD(P) oxidoreductase (rxn03955_c0), EC 1.1.1.1
   NAD + Isoamyl alcohol <=> H+ + NADH + 3-Methylbutanal  (cytosol)
   Genes: NC_010628_1_7714506_7713340

10. 1-hydroxymethylnaphthalene:NAD+ oxidoreductase (rxn04726_c0), EC 1.1.1.1
   NAD + 1-Naphthalenemethanol <=> H+ + NADH + 1-Naphthaldehyde  (cytosol)
   Genes: NC_010628_1_7714506_7713340

11. (2-naphthyl)methanol:NAD+ oxidoreductase (rxn04736_c0), EC 1.1.1.1
   NAD + (2-Naphthyl)methanol <=> H+ + NADH + 2-Naphthaldehyde  (cytosol)
   Genes: NC_010628_1_7714506_7713340

12. Trichloroethanol:NAD+ oxidoreductase (rxn04908_c0), EC 1.1.1.1
   H+ + NADH + Chloral hydrate => H2O + NAD + Trichloroethanol  (cytosol)
   Genes: NC_010628_1_7714506_7713340

13. alcophosphamide:NAD+ oxidoreductase (rxn11809_c0), EC 1.1.1.1
   H+ + NADH + Aldophosphamide <=> NAD + Alcophosphamide  (cytosol)
   Genes: NC_010628_1_7714506_7713340

14. 2-phenyl-1,3-propanediol monocarbamate:NAD+ oxidoreductase (rxn11834_c0), EC 1.1.1.1
   NAD + 2-Phenyl-1,3-propanediol monocarbamate <=> H+ + NADH + 3-Carbamoyl-2-phenylpropionaldehyde  (cytosol)
   Genes: NC_010628_1_7714506_7713340

15. 4-hydroxy-5-phenyltetrahydro-1,3-oxazin-2-one:NAD+ oxidoreductase (rxn11838_c0), EC 1.1.1.1
   NAD + 4-Hydroxy-5-phenyltetrahydro-1,3-oxazin-2-one <=> H+ + NADH + 5-Phenyl-1,3-oxazinane-2,4-dione  (cytosol)
   Genes: NC_010628_1_7714506_7713340

16. trans-3-Chloro-2-propene-1-ol:NAD+ oxidoreductase (rxn14054_c0), EC 1.1.1.1
   NAD + trans-3-Chloro-2-propene-1-ol <=> H+ + NADH + 3-Chloroallyl aldehyde  (cytosol)
   Genes: NC_010628_1_7714506_7713340

17. cis-3-Chloro-2-propene-1-ol:NAD+ oxidoreductase (rxn14089_c0), EC 1.1.1.1
   NAD + cis-3-Chloro-2-propene-1-ol <=> H+ + NADH + cis-3-Chloroallyl aldehyde  (cytosol)
   Genes: NC_010628_1_7714506_7713340

Genes: NC_010628_1_7714506_7713340, NC_010628_1_2990710_2989949